Lactobacillus plantarum strain 1 (Tjmoutinho/Lactobacillus): Starch and sucrose metabolism
Organism: Lactiplantibacillus plantarum
11 reactions and 17 genes.
The model file names no subsystems; reactions are grouped by the subsystem or pathway that their identifiers have in BiGG, VMH, KEGG or MetaCyc, so a group may be only a fragment of its pathway.

1. ATP:alpha-D-glucose-1-phosphate adenylyltransferase, EC 2.7.7.27
   ATP + Glucose-1-phosphate ⇌ PPi + ADPglucose  (cytosol)
   Genes: 1590_._240_._peg_._14 and 1590_._240_._peg_._15

2. alpha,alpha-Trehalose:orthophosphate beta-D-glucosyltransferase, EC 2.4.1.64
   Phosphate + TRHL ⇌ D-Glucose + beta-D-Glucose 1-phosphate  (cytosol)
   Genes: 1590_._240_._peg_._159 or 1590_._240_._peg_._2806

3. Maltose:phosphate 1-beta-D-glucosyltransferase, EC 2.4.1.8
   Phosphate + Maltose ⇌ D-Glucose + beta-D-Glucose 1-phosphate  (cytosol)
   Genes: 1590_._240_._peg_._159 or 1590_._240_._peg_._2806

4. alpha,alpha-Trehalose-6-phosphate phosphoglucohydrolase, EC 3.2.1.122, 3.2.1.93
   H2O + Trehalose 6-phosphate ⇌ D-Glucose + D-glucose-6-phosphate  (cytosol)
   Genes: 1590_._240_._peg_._238

5. Maltodextrin glucosidase (maltotriose), EC 2.4.1.8, 3.2.1.20
   H2O + Amylotriose ⇌ D-Glucose + Maltose  (cytosol)
   Genes: 1590_._240_._peg_._152 or 1590_._240_._peg_._166 or 1590_._240_._peg_._169 or 1590_._240_._peg_._2022

6. maltose glucohydrolase, EC 3.2.1.20
   H2O + Maltose → 2 D-Glucose  (cytosol)
   Genes: (1590_._240_._peg_._152 or 1590_._240_._peg_._166 or 1590_._240_._peg_._169 or 1590_._240_._peg_._2022) or 1590_._240_._peg_._1652 or 1590_._240_._peg_._2026

7. beta-D-Glucose 1-phosphate 1,6-phosphomutase, EC 5.4.2.6
   beta-D-Glucose 1-phosphate ⇌ beta-D-Glucose 6-phosphate  (cytosol)
   Genes: (1590_._240_._peg_._21 or 1590_._240_._peg_._58) or (1590_._240_._peg_._21 or 1590_._240_._peg_._58)

8. cellobiose glucohydrolase, EC 3.2.1.21
   H2O + CELB → 2 beta-D-Glucose  (cytosol)
   Genes: 1590_._240_._peg_._2024

9. 3-phospho-D-glyceroyl-phosphate:alpha-D-glucose-1-phosphate 6-phosphotransferase, EC 2.7.1.106
   H+ + Glucose-1-phosphate + 1,3-Bisphospho-D-glycerate ⇌ 3-Phosphoglycerate + alpha-D-glucose-1,6-biphosphate  (cytosol)
   Genes: 1590_._240_._peg_._2728

10. Maltose-6'-phosphate 6-phosphoglucohydrolase, EC 3.2.1.122
   H2O + maltose-6-phosphate → D-Glucose + D-glucose-6-phosphate  (cytosol)
   Genes: 1590_._240_._peg_._2015 or 1590_._240_._peg_._2019

11. cellobiose glucohydrolase, EC 3.2.1.21, 3.2.1.74
   H2O + CELB → 2 D-Glucose  (cytosol)
   Genes: 1590_._240_._peg_._2024